starch degradation II in an organism or community that the file does not name
Subsystem of filtered-Reactions.tbl (DriesClose/Validation-PaRMMoSaHN), a genome-scale metabolic model of an organism or community that the file does not name. It holds 4 reactions and 1 gene.

1. Amylomaltase (maltotriose) (rxn08126_c0), EC 2.4.1.25, 2.4.1.3
   Maltose + Amylotriose <=> D-Glucose + Maltotetraose  (cytosol)
   Genes: KDHFCO_03925

2. Amylomaltase (maltotetraose) (rxn08127_c0), EC 2.4.1.25, 2.4.1.3
   Maltose + Maltotetraose <=> D-Glucose + Maltopentaose  (cytosol)
   Genes: KDHFCO_03925

3. Amylomaltase (maltopentaose) (rxn08128_c0), EC 2.4.1.25, 2.4.1.3
   Maltose + Maltopentaose <=> D-Glucose + Maltohexaose  (cytosol)
   Genes: KDHFCO_03925

4. Amylomaltase (maltohexaose) (rxn08129_c0), EC 2.4.1.25, 2.4.1.3
   Maltose + Maltohexaose <=> D-Glucose + Maltoheptaose  (cytosol)
   Genes: KDHFCO_03925